One subsystem of AGORA2 Escherichia coli FRIK1990, a genome-scale metabolic model of Escherichia coli FRIK1990, version 2.01: 16 reactions and 31 genes.

- ADP + beta-L-Aldose 1-phosphate <-> ADP-aldose + phosphate in the cytosol. ADP:alpha-D-aldose-1-phosphate adenylyltransferase, encoded by WP_001090366.1.
- Amide + H2O <-> R total + Ammonium in the cytosol. Amide hydrolase, encoded by ECFRIK1990_RS25870 or WP_001301638.1.
- 2,3-bisphosphonato-D-glycerate(5-) + ATP + H+ <-> ADP + Cyclic 2,3-bisphospho-D-glycerate + phosphate in the cytosol. cyclic 2,3-diphosphoglycerate synthase, encoded by WP_001219242.1 or ECFRIK1990_RS19015.
- L-arginine + Glyceraldehyde 3-phosphate <-> H+ + L-N2-(2-Carboxyethyl)arginine + phosphate in the cytosol. D-Glyceraldehyde 3-phosphate phosphatase, encoded by WP_000357265.1 or ECFRIK1990_RS21495.
- CO2 + H2O <-> H+ + Bicarbonate in the cytosol. Carboxylic Acid Dissociation (EC 4.2.1.1), encoded by (WP_000658652.1 or ECFRIK1990_RS02030 or ECFRIK1990_RS00550) or WP_000651595.1.
- Peptidylproline-(Omega=0) <-> Peptidylproline-(Omega=180) in the cytosol. Peptidylproline Cis-Trans-Isomerase (EC 5.2.1.8), encoded by WP_000861334.1.
- N-Substituted-Aminoacyl-tRNA + H2O -> N-Substituted-Amino-Acid + tRNA in the cytosol. Aminoacyl-tRNA Aminoacylhydrolase (EC 3.1.1.29), encoded by ECFRIK1990_RS25120.
- Peptide-2-[3-Carboxy-3-(Methylammonio)Propyl]-L-Histidine + S-Adenosyl-L-homocysteine + H+ <-> Peptide-2-(3-Carboxy-3-Aminopropyl)-L-Histidine + S-Adenosyl-L-methionine in the cytosol. S-Adenosyl-L-Methionine:2- (3-Carboxy-3-Aminopropyl)-L-Histidine Methyltransferase (EC 2.1.1.98), encoded by ECFRIK1990_RS06700 or WP_000068725.1 or WP_000838077.1.
- 2-Hydroxymethylnaphthalene + NAD+ <-> 2-Naphthaldehyde + H+ + NADH in the cytosol. alcohol:NAD+ oxidoreductase, encoded by ECFRIK1990_RS10800 or ECFRIK1990_RS08985 or ECFRIK1990_RS27560 or ECFRIK1990_RS01965 or ECFRIK1990_RS23610.
- 1-Hydroxymethylnaphthalene + NAD+ <-> 1-Naphthaldehyde + H+ + NADH in the cytosol. alcohol:NAD+ oxidoreductase, encoded by ECFRIK1990_RS27560 or ECFRIK1990_RS01965 or ECFRIK1990_RS23610 or ECFRIK1990_RS10800 or ECFRIK1990_RS08985.
- H2O + Phosphate monoester <-> H+ + alcohol + phosphate in the cytosol. Orthophosphoric-monoester phosphohydrolase (alkaline optimum), encoded by WP_000985542.1 or WP_000114286.1.
- NAD+ + Peptide diphthamide <-> H+ + Nicotinamide + Peptide N-(ADP-D-ribosyl)diphthamide in the cytosol. NAD+:peptide-diphthamide N-(ADP-D-ribosyl)transferase, encoded by WP_000477811.1 or ECFRIK1990_RS28170.
- Primary alcohol + NAD+ <-> Aldehyde + H+ + NADH in the cytosol. primary_alcohol:NAD+ oxidoreductase, encoded by ECFRIK1990_RS08985 or ECFRIK1990_RS10800 or ECFRIK1990_RS23610 or ECFRIK1990_RS27560 or ECFRIK1990_RS01965.
- [Acetyl-CoA carboxylase] phosphate + H2O <-> [Acetyl-CoA carboxylase] + H+ + phosphate in the cytosol. [Acetyl-CoA carboxylase] phosphate phosphohydrolase, encoded by WP_000482901.1 or WP_000057871.1.
- Hydrogen peroxide + methanol -> formaldehyde + 2 H2O in the cytosol. Peroxidase (Multiple Substrates) (EC 1.11.1.21, 1.11.1.6, 1.11.1.7), encoded by (ECFRIK1990_RS12675 or ECFRIK1990_RS06820 or ECFRIK1990_RS25795 or WP_000488340.1) or (ECFRIK1990_RS06820 or ECFRIK1990_RS25795).
- Secondary alcohol + NAD+ <-> H+ + Ketone + NADH in the cytosol. Secondary_alcohol:NAD+ oxidoreductase, encoded by ECFRIK1990_RS10800 or ECFRIK1990_RS08985 or ECFRIK1990_RS27560 or ECFRIK1990_RS01965 or ECFRIK1990_RS23610.

Genes: WP_001090366.1, ECFRIK1990_RS25870, WP_001301638.1, WP_001219242.1, ECFRIK1990_RS19015, WP_000357265.1, ECFRIK1990_RS21495, WP_000658652.1, ECFRIK1990_RS02030, ECFRIK1990_RS00550, WP_000651595.1, WP_000861334.1, ECFRIK1990_RS25120, ECFRIK1990_RS06700, WP_000068725.1, WP_000838077.1, ECFRIK1990_RS10800, ECFRIK1990_RS08985, ECFRIK1990_RS27560, ECFRIK1990_RS01965, ECFRIK1990_RS23610, WP_000985542.1, WP_000114286.1, WP_000477811.1, ECFRIK1990_RS28170, WP_000482901.1, WP_000057871.1, ECFRIK1990_RS12675, ECFRIK1990_RS06820, ECFRIK1990_RS25795, WP_000488340.1

Subsystem: Miscellaneous